Roseibacterium-elongatum (paromita98/RECONSTRUCTION-OF-GENOME-SCALE-METABOLIC-MODEL): UDP-N-acetyl-D-galactosamine biosynthesis III
Organism: Roseicyclus elongatus
6 reactions and 2 genes.

1. D-glucose-6-phosphate aldose-ketose-isomerase (rxn00558_c0), EC 5.3.1.9
   D-glucose-6-phosphate <=> D-fructose-6-phosphate  (cytosol)
   Genes: NZ_CP004372_1_2918355_2916823

2. L-glutamine:D-fructose-6-phosphate isomerase (deaminating) (rxn00555_c0), EC 2.6.1.16, 5.3.1.19
   L-Glutamine + D-fructose-6-phosphate <=> L-Glutamate + D-Glucosamine phosphate  (cytosol)
   Genes: NZ_CP004372_1_95107_96798

3. L-glutamine:D-fructose-6-phosphate isomerase (deaminating) (rxn15064_c0), EC 2.6.1.16, 5.3.1.19
   L-Glutamine + 6-O-phosphonato-beta-D-fructofuranose <=> L-Glutamate + D-Glucosamine phosphate  (cytosol)
   Genes: NZ_CP004372_1_95107_96798

4. beta-D-Glucose 6-phosphate ketol-isomerase (rxn02380_c0), EC 5.3.1.9
   beta-D-Glucose 6-phosphate <=> D-fructose-6-phosphate  (cytosol)
   Genes: NZ_CP004372_1_2918355_2916823

5. alpha-D-Glucose 6-phosphate ketol-isomerase (rxn01977_c0), EC 5.3.1.9
   D-glucose-6-phosphate <=> beta-D-Glucose 6-phosphate  (cytosol)
   Genes: NZ_CP004372_1_2918355_2916823

6. alpha-D-Glucose 6-phosphate ketol-isomerase (rxn15364_c0), EC 5.3.1.9
   6-O-phosphonato-alpha-D-glucopyranose <=> 6-O-phosphonato-beta-D-fructofuranose  (cytosol)
   Genes: NZ_CP004372_1_2918355_2916823

Genes: NZ_CP004372_1_95107_96798, NZ_CP004372_1_2918355_2916823